Heme synthesis in Escherichia coli DEC6C
Subsystem of AGORA2 Escherichia coli DEC6C, a genome-scale metabolic model of Escherichia coli DEC6C, version 2.01. It holds 9 reactions and 12 genes.

1. Ferrochelatase, Cytosol (FCLTc)
   Fe2+ + Protoporphyrin -> 2 H+ + Protoheme  (cytosol)
   Genes: ECDEC6C_RS03335

2. Heme O synthase (HEMEOS), EC 2.5.1.-
   Farnesyl diphosphate + H2O + Protoheme -> Heme O + Diphosphate  (cytosol)
   Genes: ECDEC6C_RS03025

3. glutamate-1-semialdehyde aminotransferase (G1SAT), EC 5.4.3.8
   L-Glutamate 1-semialdehyde <-> 5-Amino-4-oxopentanoate  (cytosol)
   Genes: ECDEC6C_RS01695

4. Porphobilinogen Synthase (PPBNGS), EC 4.2.1.24
   2 5-Amino-4-oxopentanoate -> 2 H2O + H+ + Porphobilinogen  (cytosol)
   Genes: ECDEC6C_RS02720

5. Hydroxymethylbilane Synthase (HMBS), EC 2.5.1.61, 4.3.1.8
   H2O + 4 Porphobilinogen -> Hydroxymethylbilane + 4 Ammonium  (cytosol)
   Genes: ECDEC6C_RS22960 or WP_001338644.1

6. Uroporphyrinogen-Iii Synthase (UPP3S), EC 4.2.1.75
   Hydroxymethylbilane -> H2O + Uroporphyrinogen III  (cytosol)
   Genes: ECDEC6C_RS22955 or (WP_001275859.1 or ECDEC6C_RS02545)

7. Uroporphyrinogen Decarboxylase (Uroporphyrinogen Iii) (UPPDC1), EC 4.1.1.37
   4 H+ + Uroporphyrinogen III -> 4 CO2 + Coproporphyrinogen III  (cytosol)
   Genes: ECDEC6C_RS29460 or ECDEC6C_RS29465

8. Coproporphyrinogen Oxidase (O2 Required) (CPPPGO), EC 1.3.3.3
   Coproporphyrinogen III + 2 H+ + O2 -> 2 CO2 + 2 H2O + Protoporphyrinogen IX  (cytosol)
   Genes: ECDEC6C_RS15630

9. uroporphyrinogen decarboxylase (uroporphyrinogen I) (UPPDC2b), EC 4.1.1.37
   UroporphyrinogenI + 4 H+ -> 4 CO2 + Coproporphyrinogen I  (cytosol)
   Genes: ECDEC6C_RS29460 or ECDEC6C_RS29465

Genes: ECDEC6C_RS15630, ECDEC6C_RS03335, ECDEC6C_RS01695, ECDEC6C_RS03025, ECDEC6C_RS22960, WP_001338644.1, ECDEC6C_RS02720, ECDEC6C_RS22955, WP_001275859.1, ECDEC6C_RS02545, ECDEC6C_RS29460, ECDEC6C_RS29465